Path2Models BMID000000140684: genome-scale metabolic model of Acinetobacter baumannii (strain AB307-0294)
Generated automatically from KEGG and MetaCyc with the SuBliMinaL Toolbox for the Path2Models project (PMID 24180668). The file also holds 1991 placeholder transport steps without genes, one for each metabolite, which are not listed.

The model has 2010 reactions, 3917 metabolites and 1564 genes. Metabolites by compartment: intracellular 1942, extracellular 1942, biomass 33.
The model assigns no subsystems; reactions are grouped by the KEGG pathway of their KEGG reaction, so a group may be only a fragment of its pathway. Arrows are two-way because the pipeline did not curate directions.

Subsystems (reactions, genes):
- Reactions with no subsystem: 763, 495
- Purine metabolism: 96, 118
- Pyrimidine metabolism: 54, 56
- Arginine and proline metabolism: 50, 74
- Fatty acid biosynthesis: 44, 18
- Pyruvate metabolism: 41, 72
- Fatty acid degradation: 38, 41
- Glycolysis / Gluconeogenesis: 36, 61
- Phenylalanine, tyrosine and tryptophan biosynthesis: 36, 49
- Cysteine and methionine metabolism: 34, 43
- Glycine, serine and threonine metabolism: 32, 64
- Alanine, aspartate and glutamate metabolism: 31, 53
- Porphyrin and chlorophyll metabolism: 31, 31
- Folate biosynthesis: 29, 25
- Valine, leucine and isoleucine degradation: 28, 42
- Butanoate metabolism: 28, 63
- Phenylalanine metabolism: 28, 41
- Methane metabolism: 26, 59
- Carbon fixation pathways in prokaryotes: 26, 78
- Benzoate degradation: 26, 61
- Fatty acid elongation: 26, 28
- One carbon pool by folate: 26, 24
- Glycerophospholipid metabolism: 26, 28
- Citrate cycle (TCA cycle): 25, 40
- Glyoxylate and dicarboxylate metabolism: 25, 52
- Aminoacyl-tRNA biosynthesis: 25, 50
- Valine, leucine and isoleucine biosynthesis: 24, 30
- Pentose phosphate pathway: 23, 35
- Propanoate metabolism: 23, 39
- Ubiquinone and other terpenoid-quinone biosynthesis: 23, 17
- Tyrosine metabolism: 23, 26
- Nicotinate and nicotinamide metabolism: 23, 31
- Amino sugar and nucleotide sugar metabolism: 22, 32
- Histidine metabolism: 22, 32
- Carbon fixation in photosynthetic organisms: 19, 34
- Terpenoid backbone biosynthesis: 19, 25
- Pantothenate and CoA biosynthesis: 19, 33
- Biotin metabolism: 18, 15
- Tryptophan metabolism: 17, 32
- Sulfur metabolism: 16, 27
- Lysine biosynthesis: 16, 30
- Biosynthesis of unsaturated fatty acids: 15, 21
- Lysine degradation: 15, 32
- Nitrogen metabolism: 15, 22
- Geraniol degradation: 15, 20
- Xylene degradation: 14, 8
- Fructose and mannose metabolism: 13, 16
- Glycerolipid metabolism: 13, 16
- Peptidoglycan biosynthesis: 13, 18
- Chlorocyclohexane and chlorobenzene degradation: 13, 6
- Fluorobenzoate degradation: 13, 7
- Glutathione metabolism: 13, 22
- Lipopolysaccharide biosynthesis: 12, 20
- alpha-Linolenic acid metabolism: 12, 24
- Thiamine metabolism: 12, 15
- Riboflavin metabolism: 12, 20
- Aminobenzoate degradation: 11, 32
- beta-Alanine metabolism: 11, 21
- Toluene degradation: 10, 17
- Inositol phosphate metabolism: 9, 8
- Ascorbate and aldarate metabolism: 9, 11
- Selenocompound metabolism: 9, 12
- Starch and sucrose metabolism: 8, 12
- Vitamin B6 metabolism: 8, 9
- Steroid degradation: 8, 1
- Cyanoamino acid metabolism: 7, 6
- D-Glutamine and D-glutamate metabolism: 7, 25
- Chloroalkane and chloroalkene degradation: 7, 6
- Taurine and hypotaurine metabolism: 6, 13
- Styrene degradation: 6, 9
- Tropane, piperidine and pyridine alkaloid biosynthesis: 6, 8
- Ether lipid metabolism: 6, 3
- Dioxin degradation: 6, 3
- Synthesis and degradation of ketone bodies: 5, 14
- C5-Branched dibasic acid metabolism: 5, 11
- Phenylpropanoid biosynthesis: 5, 4
- Galactose metabolism: 4, 7
- Pentose and glucuronate interconversions: 4, 8
- Caprolactam degradation: 4, 13
- Polycyclic aromatic hydrocarbon degradation: 4, 5
- Phosphonate and phosphinate metabolism: 4, 6
- Arachidonic acid metabolism: 4, 5
- Lipoic acid metabolism: 4, 3
- Limonene and pinene degradation: 4, 7
- Biosynthesis of siderophore group nonribosomal peptides: 3, 11
- Glucosinolate biosynthesis: 3, 3
- Isoquinoline alkaloid biosynthesis: 3, 5
- Streptomycin biosynthesis: 3, 3
- Nitrotoluene degradation: 3, 1
- Retinol metabolism: 3, 3
- Atrazine degradation: 2, 8
- Penicillin and cephalosporin biosynthesis: 2, 4
- Novobiocin biosynthesis: 2, 5
- D-Alanine metabolism: 2, 6
- Linoleic acid metabolism: 2, 4
- Naphthalene degradation: 2, 3
- Ethylbenzene degradation: 2, 3
- Butirosin and neomycin biosynthesis: 2, 6
- Benzoxazinoid biosynthesis: 1, 4
- Tetracycline biosynthesis: 1, 5
- Aflatoxin biosynthesis: 1, 5
- Biosynthesis of type II polyketide products: 1, 4
- Zeatin biosynthesis: 1, 1
- Biosynthesis of ansamycins: 1, 3
- Bisphenol degradation: 1, 2
- Sesquiterpenoid and triterpenoid biosynthesis: 1, 0
- Insect hormone biosynthesis: 1, 0

Biomass reaction BIOMASS_REACTION: glycine + L-tyrosine zwitterion + L-aspartate(1-) + L-lysinium(1+) + L-threonine zwitterion + L-isoleucine zwitterion + L-leucine zwitterion + L-valine zwitterion + L-argininium(1+) + L-asparagine zwitterion + glutamate(1-) + L-glutamine zwitterion + L-proline + L-histidine zwitterion + L-alanine zwitterion + L-serine + L-cysteine zwitterion + L-methionine zwitterion + L-phenylalanine + L-tryptophan zwitterion + AMP + GMP(3-) + CMP + UMP(2-) + dAMP + dGMP(2-) + dCMP(2-) + dTMP + glycogen + ATP => ADP + phosphate + biomass